L-lysine biosynthesis V in an organism or community that the file does not name
Subsystem of SRR22360833_bin.1 (ParkinsonLab/Chicken_microbiome), a genome-scale metabolic model of an organism or community that the file does not name. It holds 5 reactions and 2 genes.

1. Isocitrate:NAD+ oxidoreductase (decarboxylating), EC 1.1.1.87, 1.1.1.286
   NAD + Isocitrate → 2-Oxoglutarate + NADH + CO2  (cytosol)
   Genes: k141_141298_425_1495

2. L-2-Aminoadipate:2-oxoglutarate aminotransferase, EC 2.6.1.39
   2-Oxoglutarate + L-2-Aminoadipate ⇌ L-Glutamate + 2-Oxoadipate  (cytosol)
   Genes: k141_30876_91_1275

3. (1R,2S)-1-hydroxybutane-1,2,4-tricarboxylate:NAD+ oxidoreductase (decarboxylating), EC 1.1.1.87, 1.1.1.286
   NAD + Homoisocitrate → NADH + CO2 + 2-Oxoadipate  (cytosol)
   Genes: k141_141298_425_1495

4. Isocitrate:NAD+ oxidoreductase (decarboxylating), EC 1.1.1.87, 1.1.1.286
   NAD + D-threo-Isocitric acid → 2-Oxoglutarate + NADH + CO2  (cytosol)
   Genes: k141_141298_425_1495

5. Isocitrate:NAD+ oxidoreductase (decarboxylating), EC 1.1.1.87, 1.1.1.286
   NAD + D-erythro-Isocitric acid → 2-Oxoglutarate + NADH + CO2  (cytosol)
   Genes: k141_141298_425_1495